Pathway: Riboflavin metabolism - Paraburkholderia sp. DD10
KEGG pathway padd00740
Organism: Paraburkholderia sp. DD10 (Prokaryotes > Bacteria > Betaproteobacteria > Paraburkholderia)
Genes are placed on KEGG's reference pathway by orthology. The organism may not use every step.
Only part of this genome's gene assignments is listed here.
Class: Metabolism > Metabolism of cofactors and vitamins

Reactions
  GTP => 2,5-Diamino-6-(5-phospho-D-ribosylamino)pyrimidin-4(3H)-one. GTP + 4 H2O <=> Formate + 2,5-Diamino-6-(5-phospho-D-ribosylamino)pyrimidin-4(3H)-one + 2 Orthophosphate (R00425, EC 3.5.4.25). Catalysed by 3,4-dihydroxy 2-butanone 4-phosphate synthase / GTP cyclohydrolase II: ribBA (ACOCG7_26665).
  D-Ribulose 5-phosphate => L-3,4-Dihydroxybutan-2-one 4-phosphate. D-Ribulose 5-phosphate <=> L-3,4-Dihydroxybutan-2-one 4-phosphate + Formate (R07281, EC 4.1.99.12). Catalysed by 3,4-dihydroxy 2-butanone 4-phosphate synthase / GTP cyclohydrolase II: ribBA.
  5-Amino-6-(1-D-ribitylamino)uracil + L-3,4-Dihydroxybutan-2-one 4-phosphate => 6,7-Dimethyl-8-(D-ribityl)lumazine. 5-Amino-6-(1-D-ribitylamino)uracil + L-3,4-Dihydroxybutan-2-one 4-phosphate <=> 6,7-Dimethyl-8-(D-ribityl)lumazine + 2 H2O + Orthophosphate (R04457, EC 2.5.1.78). Catalysed by 6,7-dimethyl-8-ribityllumazine synthase: ribH (ACOCG7_26670).
  Reduced FMN => Dimethylbenzimidazole. Reduced FMN + Oxygen <=> Dimethylbenzimidazole + D-Erythrose 4-phosphate + H2O (R09083, EC 1.13.11.79). Catalysed by 5,6-dimethylbenzimidazole synthase: bluB (ACOCG7_06175).
